One subsystem of Phenylobacterium-zucineum (paromita98/RECONSTRUCTION-OF-GENOME-SCALE-METABOLIC-MODEL), a genome-scale metabolic model of Phenylobacterium zucineum: 57 reactions and 17 genes.

1. Dodecanoyl-[acyl-carrier protein]:malonyl-CoA C-acyltransferase(decarboxylating, oxoacyl- and enoyl-reducing), EC 2.3.1.86
   H+ + NADH + (2E)-Dodecenoyl-[acp] => NAD + Dodecanoyl-ACP  (cytosol)
   Genes: NC_011144_1_1326487_1327887 or NC_011144_1_1526138_1527742 or NC_011144_1_2136896_2138434 or NC_011144_1_2306868_2308439 or NC_011144_1_23624_22857 or NC_011144_1_2389174_2390700 or NC_011144_1_2878991_2877495 or NC_011144_1_2881995_2880433 or NC_011144_1_3138353_3136779 or NC_011144_1_3489479_3490900 or NC_011144_1_3738703_3737072 or NC_011144_1_726438_727973

2. dodecanoyl-[acyl-carrier-protein]:malonyl-[acyl-carrier-protein] C-acyltransferase (decarboxylating), EC 2.3.1.179, 2.3.1.41
   H+ + Dodecanoyl-ACP + Malonyl-acyl-carrierprotein- => CO2 + 3-oxotetradecanoyl-acp + ACP  (cytosol)
   Genes: NC_011144_1_1326487_1327887 or NC_011144_1_1526138_1527742 or NC_011144_1_1760695_1761966 or NC_011144_1_1866326_1865367 or NC_011144_1_2136896_2138434 or NC_011144_1_2306868_2308439 or NC_011144_1_2389174_2390700 or NC_011144_1_25168_23960 or NC_011144_1_2878991_2877495 or NC_011144_1_2881995_2880433 or NC_011144_1_3138353_3136779 or NC_011144_1_3489479_3490900 or NC_011144_1_3738703_3737072 or NC_011144_1_726438_727973

3. (3R)-3-Hydroxytetradecanoyl-[acyl-carrier-protein]:NADP+ oxidoreductase, EC 2.3.1.86
   NADP + HMA <=> H+ + NADPH + 3-oxotetradecanoyl-acp  (cytosol)
   Genes: NC_011144_1_1326487_1327887 or NC_011144_1_1526138_1527742 or NC_011144_1_1759508_1760245 or NC_011144_1_2136896_2138434 or NC_011144_1_2306868_2308439 or NC_011144_1_2389174_2390700 or NC_011144_1_2878991_2877495 or NC_011144_1_2881995_2880433 or NC_011144_1_3138353_3136779 or NC_011144_1_3489479_3490900 or NC_011144_1_3738703_3737072 or NC_011144_1_726438_727973

4. (3R)-3-Hydroxybutanoyl-[acyl-carrier-protein] hydro-lyase, EC 4.2.1.59, 4.2.1.58, 4.2.1.60, 4.2.1.61
   (R)-3-Hydroxybutanoyl-[acyl-carrier protein] => H2O + But-2-enoyl-[acyl-carrier protein]  (cytosol)
   Genes: NC_011144_1_25713_25213

5. Butyryl-[acyl-carrier protein]:malonyl-CoA C-acyltransferase(decarboxylating, oxoacyl- and enoyl-reducing), EC 2.3.1.86
   H+ + NADH + But-2-enoyl-[acyl-carrier protein] => NAD + Butyryl-ACP  (cytosol)
   Genes: NC_011144_1_1326487_1327887 or NC_011144_1_1526138_1527742 or NC_011144_1_2136896_2138434 or NC_011144_1_2306868_2308439 or NC_011144_1_23624_22857 or NC_011144_1_2389174_2390700 or NC_011144_1_2878991_2877495 or NC_011144_1_2881995_2880433 or NC_011144_1_3138353_3136779 or NC_011144_1_3489479_3490900 or NC_011144_1_3738703_3737072 or NC_011144_1_726438_727973

6. butyryl-[acyl-carrier protein]:malonyl-[acyl-carrier-protein] C-acyltransferase (decarboxylating), EC 2.3.1.179, 2.3.1.41
   H+ + Butyryl-ACP + Malonyl-acyl-carrierprotein- => CO2 + 3-Oxohexanoyl-[acp] + ACP  (cytosol)
   Genes: NC_011144_1_1326487_1327887 or NC_011144_1_1526138_1527742 or NC_011144_1_1760695_1761966 or NC_011144_1_1866326_1865367 or NC_011144_1_2136896_2138434 or NC_011144_1_2306868_2308439 or NC_011144_1_2389174_2390700 or NC_011144_1_25168_23960 or NC_011144_1_2878991_2877495 or NC_011144_1_2881995_2880433 or NC_011144_1_3138353_3136779 or NC_011144_1_3489479_3490900 or NC_011144_1_3738703_3737072 or NC_011144_1_726438_727973

7. (3R)-3-Hydroxyhexanoyl-[acyl-carrier-protein]:NADP+ oxidoreductase, EC 2.3.1.86
   NADP + D-3-Hydroxyhexanoyl-[acp] <=> H+ + NADPH + 3-Oxohexanoyl-[acp]  (cytosol)
   Genes: NC_011144_1_1326487_1327887 or NC_011144_1_1526138_1527742 or NC_011144_1_1759508_1760245 or NC_011144_1_2136896_2138434 or NC_011144_1_2306868_2308439 or NC_011144_1_2389174_2390700 or NC_011144_1_2878991_2877495 or NC_011144_1_2881995_2880433 or NC_011144_1_3138353_3136779 or NC_011144_1_3489479_3490900 or NC_011144_1_3738703_3737072 or NC_011144_1_726438_727973

8. 3-hydroxyacyl-[acyl-carrier-protein] dehydratase (n-C4:0), EC 4.2.1.59, 4.2.1.58, 4.2.1.60, 4.2.1.61
   (R)-3-Hydroxyacyl-[acyl-carrier protein] <=> H2O + But-2-enoyl-[acyl-carrier protein]  (cytosol)
   Genes: NC_011144_1_25713_25213

9. (3R)-3-Hydroxybutanoyl-[acyl-carrier-protein] hydro-lyase, EC 2.3.1.86
   D-3-Hydroxyhexanoyl-[acp] <=> H2O + (2E)-Hexenoyl-[acp]  (cytosol)
   Genes: NC_011144_1_1326487_1327887 or NC_011144_1_1526138_1527742 or NC_011144_1_2136896_2138434 or NC_011144_1_2306868_2308439 or NC_011144_1_2389174_2390700 or NC_011144_1_25713_25213 or NC_011144_1_2878991_2877495 or NC_011144_1_2881995_2880433 or NC_011144_1_3138353_3136779 or NC_011144_1_3489479_3490900 or NC_011144_1_3738703_3737072 or NC_011144_1_726438_727973

10. Hexanoyl-[acyl-carrier protein]:malonyl-CoA C-acyltransferase(decarboxylating, oxoacyl- and enoyl-reducing), EC 2.3.1.86
   H+ + NADH + (2E)-Hexenoyl-[acp] => NAD + Hexanoyl-ACP  (cytosol)
   Genes: NC_011144_1_1326487_1327887 or NC_011144_1_1526138_1527742 or NC_011144_1_2136896_2138434 or NC_011144_1_2306868_2308439 or NC_011144_1_23624_22857 or NC_011144_1_2389174_2390700 or NC_011144_1_2878991_2877495 or NC_011144_1_2881995_2880433 or NC_011144_1_3138353_3136779 or NC_011144_1_3489479_3490900 or NC_011144_1_3738703_3737072 or NC_011144_1_726438_727973

11. hexanoyl-[acyl-carrier protein]:malonyl-[acyl-carrier-protein] C-acyltransferase (decarboxylating), EC 2.3.1.179, 2.3.1.41
   H+ + Hexanoyl-ACP + Malonyl-acyl-carrierprotein- => CO2 + 3-oxooctanoyl-acp + ACP  (cytosol)
   Genes: NC_011144_1_1326487_1327887 or NC_011144_1_1526138_1527742 or NC_011144_1_1760695_1761966 or NC_011144_1_1866326_1865367 or NC_011144_1_2136896_2138434 or NC_011144_1_2306868_2308439 or NC_011144_1_2389174_2390700 or NC_011144_1_25168_23960 or NC_011144_1_2878991_2877495 or NC_011144_1_2881995_2880433 or NC_011144_1_3138353_3136779 or NC_011144_1_3489479_3490900 or NC_011144_1_3738703_3737072 or NC_011144_1_726438_727973

12. (3R)-3-Hydroxyoctanoyl-[acyl-carrier-protein]:NADP+ oxidoreductase, EC 2.3.1.86
   NADP + (R)-3-Hydroxyoctanoyl-[acyl-carrier protein] <=> H+ + NADPH + 3-oxooctanoyl-acp  (cytosol)
   Genes: NC_011144_1_1326487_1327887 or NC_011144_1_1526138_1527742 or NC_011144_1_1759508_1760245 or NC_011144_1_2136896_2138434 or NC_011144_1_2306868_2308439 or NC_011144_1_2389174_2390700 or NC_011144_1_2878991_2877495 or NC_011144_1_2881995_2880433 or NC_011144_1_3138353_3136779 or NC_011144_1_3489479_3490900 or NC_011144_1_3738703_3737072 or NC_011144_1_726438_727973

13. (3R)-3-Hydroxypalmitoyl-[acyl-carrier-protein] hydro-lyase, EC 2.3.1.86
   R-3-hydroxypalmitoyl-acyl-carrierprotein- <=> H2O + (2E)-Hexadecenoyl-[acp]  (cytosol)
   Genes: NC_011144_1_1326487_1327887 or NC_011144_1_1526138_1527742 or NC_011144_1_2136896_2138434 or NC_011144_1_2306868_2308439 or NC_011144_1_2389174_2390700 or NC_011144_1_25713_25213 or NC_011144_1_2878991_2877495 or NC_011144_1_2881995_2880433 or NC_011144_1_3138353_3136779 or NC_011144_1_3489479_3490900 or NC_011144_1_3738703_3737072 or NC_011144_1_726438_727973

14. Hexadecanoyl-[acyl-carrier protein]:malonyl-CoA C-acyltransferase(decarboxylating, oxoacyl- and enoyl-reducing), EC 2.3.1.86
   H+ + NADH + (2E)-Hexadecenoyl-[acp] => NAD + hexadecanoyl-acp  (cytosol)
   Genes: NC_011144_1_1326487_1327887 or NC_011144_1_1526138_1527742 or NC_011144_1_2136896_2138434 or NC_011144_1_2306868_2308439 or NC_011144_1_23624_22857 or NC_011144_1_2389174_2390700 or NC_011144_1_2878991_2877495 or NC_011144_1_2881995_2880433 or NC_011144_1_3138353_3136779 or NC_011144_1_3489479_3490900 or NC_011144_1_3738703_3737072 or NC_011144_1_726438_727973

15. trans hexadecenoyl-[acp] reductase, EC 1.3.1.9
   H+ + NADH + (2E)-Hexadecenoyl-[acp] => NAD + Palmitoyl-ACP  (cytosol)
   Genes: NC_011144_1_23624_22857

16. 3-oxoacyl-[acyl-carrier-protein] synthase (n-C18:0), EC 2.3.1.179, 2.3.1.41
   H+ + Malonyl-acyl-carrierprotein- + Palmitoyl-ACP => CO2 + ACP + 3-Oxooctadecanoyl-[acyl-carrier protein]  (cytosol)
   Genes: NC_011144_1_1760695_1761966 or NC_011144_1_25168_23960

17. 3-oxoacyl-[acyl-carrier-protein] reductase (n-C18:0), EC 1.1.1.100
   H+ + NADPH + 3-Oxooctadecanoyl-[acyl-carrier protein] <=> NADP + R-3-Hydroxyoctadecanoyl-acyl-carrierprotein-  (cytosol)
   Genes: NC_011144_1_1759508_1760245

18. 3-hydroxyacyl-[acyl-carrier-protein] dehydratase (n-C18:0), EC 4.2.1.59, 4.2.1.58, 4.2.1.60, 4.2.1.61
   R-3-Hydroxyoctadecanoyl-acyl-carrierprotein- => H2O + trans-octadec-2-enoyl-[acyl-carrier protein]  (cytosol)
   Genes: NC_011144_1_25713_25213

19. (3R)-3-Hydroxybutanoyl-[acyl-carrier-protein] hydro-lyase, EC 2.3.1.86
   (R)-3-Hydroxyoctanoyl-[acyl-carrier protein] => H2O + (2E)-Octenoyl-[acp]  (cytosol)
   Genes: NC_011144_1_1326487_1327887 or NC_011144_1_1526138_1527742 or NC_011144_1_2136896_2138434 or NC_011144_1_2306868_2308439 or NC_011144_1_2389174_2390700 or NC_011144_1_25713_25213 or NC_011144_1_2878991_2877495 or NC_011144_1_2881995_2880433 or NC_011144_1_3138353_3136779 or NC_011144_1_3489479_3490900 or NC_011144_1_3738703_3737072 or NC_011144_1_726438_727973

20. Octanoyl-[acyl-carrier protein]:malonyl-CoA C-acyltransferase(decarboxylating, oxoacyl- and enoyl-reducing), EC 2.3.1.86
   H+ + NADH + (2E)-Octenoyl-[acp] => NAD + Octanoyl-ACP  (cytosol)
   Genes: NC_011144_1_1326487_1327887 or NC_011144_1_1526138_1527742 or NC_011144_1_2136896_2138434 or NC_011144_1_2306868_2308439 or NC_011144_1_23624_22857 or NC_011144_1_2389174_2390700 or NC_011144_1_2878991_2877495 or NC_011144_1_2881995_2880433 or NC_011144_1_3138353_3136779 or NC_011144_1_3489479_3490900 or NC_011144_1_3738703_3737072 or NC_011144_1_726438_727973

21. Octanoyl-[acyl-carrier protein]:malonyl-[acyl-carrier-protein] C-acyltransferase (decarboxylating), EC 2.3.1.179, 2.3.1.41
   H+ + Octanoyl-ACP + Malonyl-acyl-carrierprotein- => CO2 + 3-oxodecanoyl-acp + ACP  (cytosol)
   Genes: NC_011144_1_1326487_1327887 or NC_011144_1_1526138_1527742 or NC_011144_1_1760695_1761966 or NC_011144_1_1866326_1865367 or NC_011144_1_2136896_2138434 or NC_011144_1_2306868_2308439 or NC_011144_1_2389174_2390700 or NC_011144_1_25168_23960 or NC_011144_1_2878991_2877495 or NC_011144_1_2881995_2880433 or NC_011144_1_3138353_3136779 or NC_011144_1_3489479_3490900 or NC_011144_1_3738703_3737072 or NC_011144_1_726438_727973

22. (3R)-3-Hydroxydecanoyl-[acyl-carrier-protein]:NADP+ oxidoreductase, EC 2.3.1.86
   H+ + NADPH + 3-oxodecanoyl-acp => NADP + (R)-3-Hydroxydecanoyl-[acyl-carrier protein]  (cytosol)
   Genes: NC_011144_1_1326487_1327887 or NC_011144_1_1526138_1527742 or NC_011144_1_1759508_1760245 or NC_011144_1_2136896_2138434 or NC_011144_1_2306868_2308439 or NC_011144_1_2389174_2390700 or NC_011144_1_2878991_2877495 or NC_011144_1_2881995_2880433 or NC_011144_1_3138353_3136779 or NC_011144_1_3489479_3490900 or NC_011144_1_3738703_3737072 or NC_011144_1_726438_727973

23. (3R)-3-Hydroxybutanoyl-[acyl-carrier-protein] hydro-lyase, EC 2.3.1.86
   (R)-3-Hydroxydecanoyl-[acyl-carrier protein] <=> H2O + (2E)-Decenoyl-[acp]  (cytosol)
   Genes: NC_011144_1_1326487_1327887 or NC_011144_1_1526138_1527742 or NC_011144_1_2136896_2138434 or NC_011144_1_2306868_2308439 or NC_011144_1_2389174_2390700 or NC_011144_1_25713_25213 or NC_011144_1_2878991_2877495 or NC_011144_1_2881995_2880433 or NC_011144_1_3138353_3136779 or NC_011144_1_3489479_3490900 or NC_011144_1_3738703_3737072 or NC_011144_1_726438_727973

24. Decanoyl-[acyl-carrier protein]:malonyl-CoA C-acyltransferase(decarboxylating, oxoacyl- and enoyl-reducing), EC 2.3.1.86
   H+ + NADH + (2E)-Decenoyl-[acp] => NAD + Decanoyl-ACP  (cytosol)
   Genes: NC_011144_1_1326487_1327887 or NC_011144_1_1526138_1527742 or NC_011144_1_2136896_2138434 or NC_011144_1_2306868_2308439 or NC_011144_1_23624_22857 or NC_011144_1_2389174_2390700 or NC_011144_1_2878991_2877495 or NC_011144_1_2881995_2880433 or NC_011144_1_3138353_3136779 or NC_011144_1_3489479_3490900 or NC_011144_1_3738703_3737072 or NC_011144_1_726438_727973

25. Decanoyl-[acyl-carrier protein]:malonyl-[acyl-carrier-protein] C-acyltransferase (decarboxylating), EC 2.3.1.179, 2.3.1.41
   H+ + Decanoyl-ACP + Malonyl-acyl-carrierprotein- => CO2 + 3-oxododecanoyl-acp + ACP  (cytosol)
   Genes: NC_011144_1_1326487_1327887 or NC_011144_1_1526138_1527742 or NC_011144_1_1760695_1761966 or NC_011144_1_1866326_1865367 or NC_011144_1_2136896_2138434 or NC_011144_1_2306868_2308439 or NC_011144_1_2389174_2390700 or NC_011144_1_25168_23960 or NC_011144_1_2878991_2877495 or NC_011144_1_2881995_2880433 or NC_011144_1_3138353_3136779 or NC_011144_1_3489479_3490900 or NC_011144_1_3738703_3737072 or NC_011144_1_726438_727973

26. (3R)-3-Hydroxydodecanoyl-[acyl-carrier-protein]:NADP+ oxidoreductase, EC 2.3.1.86
   NADP + D-3-Hydroxydodecanoyl-[acp] <=> H+ + NADPH + 3-oxododecanoyl-acp  (cytosol)
   Genes: NC_011144_1_1326487_1327887 or NC_011144_1_1526138_1527742 or NC_011144_1_1759508_1760245 or NC_011144_1_2136896_2138434 or NC_011144_1_2306868_2308439 or NC_011144_1_2389174_2390700 or NC_011144_1_2878991_2877495 or NC_011144_1_2881995_2880433 or NC_011144_1_3138353_3136779 or NC_011144_1_3489479_3490900 or NC_011144_1_3738703_3737072 or NC_011144_1_726438_727973

27. (3R)-3-Hydroxypalmitoyl-[acyl-carrier-protein] hydro-lyase, EC 2.3.1.86
   HMA <=> H2O + (2E)-Tetradecenoyl-[acp]  (cytosol)
   Genes: NC_011144_1_1326487_1327887 or NC_011144_1_1526138_1527742 or NC_011144_1_2136896_2138434 or NC_011144_1_2306868_2308439 or NC_011144_1_2389174_2390700 or NC_011144_1_25713_25213 or NC_011144_1_2878991_2877495 or NC_011144_1_2881995_2880433 or NC_011144_1_3138353_3136779 or NC_011144_1_3489479_3490900 or NC_011144_1_3738703_3737072 or NC_011144_1_726438_727973

28. Tetradecanoyl-[acyl-carrier protein]:malonyl-CoA C-acyltransferase(decarboxylating, oxoacyl- and enoyl-reducing), EC 2.3.1.86
   H+ + NADH + (2E)-Tetradecenoyl-[acp] => NAD + Myristoyl-ACP  (cytosol)
   Genes: NC_011144_1_1326487_1327887 or NC_011144_1_1526138_1527742 or NC_011144_1_2136896_2138434 or NC_011144_1_2306868_2308439 or NC_011144_1_23624_22857 or NC_011144_1_2389174_2390700 or NC_011144_1_2878991_2877495 or NC_011144_1_2881995_2880433 or NC_011144_1_3138353_3136779 or NC_011144_1_3489479_3490900 or NC_011144_1_3738703_3737072 or NC_011144_1_726438_727973

29. Tetradecanoyl-[acyl-carrier protein]:malonyl-[acyl-carrier-protein] C-acyltransferase (decarboxylating), EC 2.3.1.179, 2.3.1.41
   H+ + Myristoyl-ACP + Malonyl-acyl-carrierprotein- => CO2 + 3-oxohexadecanoyl-acp + ACP  (cytosol)
   Genes: NC_011144_1_1326487_1327887 or NC_011144_1_1526138_1527742 or NC_011144_1_1760695_1761966 or NC_011144_1_1866326_1865367 or NC_011144_1_2136896_2138434 or NC_011144_1_2306868_2308439 or NC_011144_1_2389174_2390700 or NC_011144_1_25168_23960 or NC_011144_1_2878991_2877495 or NC_011144_1_2881995_2880433 or NC_011144_1_3138353_3136779 or NC_011144_1_3489479_3490900 or NC_011144_1_3738703_3737072 or NC_011144_1_726438_727973

30. (3R)-3-Hydroxypalmitoyl-[acyl-carrier-protein]:NADP+ oxidoreductase, EC 2.3.1.86
   NADP + R-3-hydroxypalmitoyl-acyl-carrierprotein- <=> H+ + NADPH + 3-oxohexadecanoyl-acp  (cytosol)
   Genes: NC_011144_1_1326487_1327887 or NC_011144_1_1526138_1527742 or NC_011144_1_1759508_1760245 or NC_011144_1_2136896_2138434 or NC_011144_1_2306868_2308439 or NC_011144_1_2389174_2390700 or NC_011144_1_2878991_2877495 or NC_011144_1_2881995_2880433 or NC_011144_1_3138353_3136779 or NC_011144_1_3489479_3490900 or NC_011144_1_3738703_3737072 or NC_011144_1_726438_727973

31. (3R)-3-Hydroxybutanoyl-[acyl-carrier protein]:NADP+ oxidoreductase, EC 2.3.1.86
   NADP + (R)-3-Hydroxybutanoyl-[acyl-carrier protein] <=> H+ + NADPH + Acetoacetyl-ACP  (cytosol)
   Genes: NC_011144_1_1326487_1327887 or NC_011144_1_1526138_1527742 or NC_011144_1_1759508_1760245 or NC_011144_1_2136896_2138434 or NC_011144_1_2306868_2308439 or NC_011144_1_2389174_2390700 or NC_011144_1_2878991_2877495 or NC_011144_1_2881995_2880433 or NC_011144_1_3138353_3136779 or NC_011144_1_3489479_3490900 or NC_011144_1_3738703_3737072 or NC_011144_1_726438_727973

32. acyl-[acyl-carrier-protein]:NAD+ oxidoreductase, EC 1.3.1.9
   H+ + NADH + trans-2,3-Dehydroacyl-[acyl-carrier protein] => NAD + Acyl-[acyl-carrier protein]  (cytosol)
   Genes: NC_011144_1_23624_22857

33. (3R)-3-Hydroxypalmitoyl-[acyl-carrier protein] hydro-lyase, EC 4.2.1.59, 4.2.1.58, 4.2.1.60, 4.2.1.61
   R-3-hydroxypalmitoyl-acyl-carrierprotein- <=> H2O + 2-Hexadecenoyl-[acyl-carrier protein]  (cytosol)
   Genes: NC_011144_1_25713_25213

34. rxn07579, EC 1.3.1.9
   H+ + NADH + (2E)-Octadecenoyl-[acp] => NAD + Stearoyl-[acyl-carrier protein]  (cytosol)
   Genes: NC_011144_1_23624_22857

35. 3-oxoacyl-[acyl-carrier-protein] synthase (n-C12:1), EC 2.3.1.179, 2.3.1.41
   H+ + Malonyl-acyl-carrierprotein- + cis-dec-3-enoyl-[acyl-carrier protein] => CO2 + ACP + 3-oxo-cis-dodec-5-enoyl-[acyl-carrier protein]  (cytosol)
   Genes: NC_011144_1_1760695_1761966 or NC_011144_1_25168_23960

36. 3-oxoacyl-[acyl-carrier-protein] reductase (n-C12:1), EC 1.1.1.100
   H+ + NADPH + 3-oxo-cis-dodec-5-enoyl-[acyl-carrier protein] <=> NADP + (R)-3-hydroxy-cis-dodec-5-enoyl-[acyl-carrier protein]  (cytosol)
   Genes: NC_011144_1_1759508_1760245

37. 3-hydroxyacyl-[acyl-carrier-protein] dehydratase (n-C12:1), EC 4.2.1.59, 4.2.1.58, 4.2.1.60, 4.2.1.61
   (R)-3-hydroxy-cis-dodec-5-enoyl-[acyl-carrier protein] => H2O + trans-3-cis-5-dodecenoyl-[acyl-carrier protein]  (cytosol)
   Genes: NC_011144_1_25713_25213

38. enoyl-[acyl-carrier-protein] reductase (NADH) (n-C12:1), EC 1.3.1.9
   H+ + NADH + trans-3-cis-5-dodecenoyl-[acyl-carrier protein] <=> NAD + cis-dodec-5-enoyl-[acyl-carrier protein]  (cytosol)
   Genes: NC_011144_1_23624_22857

39. 3-oxoacyl-[acyl-carrier-protein] synthase (n-C14:1), EC 2.3.1.179, 2.3.1.41
   H+ + Malonyl-acyl-carrierprotein- + cis-dodec-5-enoyl-[acyl-carrier protein] => CO2 + ACP + 3-oxo-cis-myristol-7-eoyl-[acyl-carrier protein]  (cytosol)
   Genes: NC_011144_1_1760695_1761966 or NC_011144_1_25168_23960

40. 3-oxoacyl-[acyl-carrier-protein] reductase (n-C14:1), EC 1.1.1.100
   H+ + NADPH + 3-oxo-cis-myristol-7-eoyl-[acyl-carrier protein] <=> NADP + (R)-3-hydroxy-cis-myristol-7-eoyl-[acyl-carrier protein]  (cytosol)
   Genes: NC_011144_1_1759508_1760245

41. 3-hydroxyacyl-[acyl-carrier-protein] dehydratase (n-C14:1), EC 4.2.1.59, 4.2.1.58, 4.2.1.60, 4.2.1.61
   (R)-3-hydroxy-cis-myristol-7-eoyl-[acyl-carrier protein] => H2O + trans-3-cis-7-myristoleoyl-[acyl-carrier protein]  (cytosol)
   Genes: NC_011144_1_25713_25213

42. enoyl-[acyl-carrier-protein] reductase (NADH) (n-C14:1), EC 1.3.1.9
   H+ + NADH + trans-3-cis-7-myristoleoyl-[acyl-carrier protein] <=> NAD + Tetradecenoyl-ACP  (cytosol)
   Genes: NC_011144_1_23624_22857

43. 3-oxoacyl-[acyl-carrier-protein] synthase (n-C16:1), EC 2.3.1.179, 2.3.1.41
   H+ + Malonyl-acyl-carrierprotein- + Tetradecenoyl-ACP => CO2 + ACP + 3-oxo-cis-palm-9-eoyl-[acyl-carrier protein]  (cytosol)
   Genes: NC_011144_1_1760695_1761966 or NC_011144_1_25168_23960

44. 3-oxoacyl-[acyl-carrier-protein] reductase (n-C16:1), EC 1.1.1.100
   H+ + NADPH + 3-oxo-cis-palm-9-eoyl-[acyl-carrier protein] <=> NADP + (R)-3-hydroxy-cis-palm-9-eoyl-[acyl-carrier protein]  (cytosol)
   Genes: NC_011144_1_1759508_1760245

45. 3-hydroxyacyl-[acyl-carrier-protein] dehydratase (n-C16:1), EC 4.2.1.59, 4.2.1.58, 4.2.1.60, 4.2.1.61
   (R)-3-hydroxy-cis-palm-9-eoyl-[acyl-carrier protein] => H2O + trans-3-cis-9-palmitoleoyl-[acyl-carrier protein]  (cytosol)
   Genes: NC_011144_1_25713_25213

46. enoyl-[acyl-carrier-protein] reductase (NADH) (n-C16:1), EC 1.3.1.9
   H+ + NADH + trans-3-cis-9-palmitoleoyl-[acyl-carrier protein] <=> NAD + Hexadecenoyl-ACP  (cytosol)
   Genes: NC_011144_1_23624_22857

47. 3-oxoacyl-[acyl-carrier-protein] synthase (n-C18:1), EC 2.3.1.179, 2.3.1.41
   H+ + Malonyl-acyl-carrierprotein- + Hexadecenoyl-ACP => CO2 + ACP + 3-oxo-cis-vacc-11-enoyl-[acyl-carrier protein]  (cytosol)
   Genes: NC_011144_1_1760695_1761966 or NC_011144_1_25168_23960

48. 3-oxoacyl-[acyl-carrier-protein] reductase (n-C18:1), EC 1.1.1.100
   H+ + NADPH + 3-oxo-cis-vacc-11-enoyl-[acyl-carrier protein] <=> NADP + (R)-3-hydroxy-cis-vacc-11-enoyl-[acyl-carrier protein]  (cytosol)
   Genes: NC_011144_1_1759508_1760245

49. 3-hydroxyacyl-[acyl-carrier-protein] dehydratase (n-C18:1), EC 4.2.1.59, 4.2.1.58, 4.2.1.60, 4.2.1.61
   (R)-3-hydroxy-cis-vacc-11-enoyl-[acyl-carrier protein] => H2O + trans-3-cis-11-vacceoyl-[acyl-carrier protein]  (cytosol)
   Genes: NC_011144_1_25713_25213

50. enoyl-[acyl-carrier-protein] reductase (NADH) (n-C18:1), EC 1.3.1.9
   H+ + NADH + trans-3-cis-11-vacceoyl-[acyl-carrier protein] <=> NAD + Octadecenoyl-ACP  (cytosol)
   Genes: NC_011144_1_23624_22857

51. b-ketoacyl synthetase (Iso-C14:0), EC 2.3.1.179, 2.3.1.41
   12 H+ + 8 NADPH + 4 Malonyl-acyl-carrierprotein- + Iso-C6:0 ACP => 4 CO2 + 4 H2O + 8 NADP + 4 ACP + Iso-C14:0 ACP  (cytosol)
   Genes: NC_011144_1_1760695_1761966 or NC_011144_1_25168_23960

52. b-ketoacyl synthetase (Iso-C15:0), EC 2.3.1.179, 2.3.1.41
   12 H+ + 8 NADPH + 4 Malonyl-acyl-carrierprotein- + Iso-C7:0 ACP => 4 CO2 + 4 H2O + 8 NADP + 4 ACP + iso-C15:0 ACP  (cytosol)
   Genes: NC_011144_1_1760695_1761966 or NC_011144_1_25168_23960

53. b-ketoacyl synthetase (C15:0), EC 2.3.1.179, 2.3.1.41
   15 H+ + 10 NADPH + 5 Malonyl-acyl-carrierprotein- + Fatty Acid (n-C5:0 ACP) => 5 CO2 + 5 H2O + 10 NADP + 5 ACP + pentadecanoyl-ACP (n-C15:0ACP)  (cytosol)
   Genes: NC_011144_1_1760695_1761966 or NC_011144_1_25168_23960

54. b-ketoacyl synthetase (Iso-C16:0), EC 2.3.1.179, 2.3.1.41
   15 H+ + 10 NADPH + 5 Malonyl-acyl-carrierprotein- + Iso-C6:0 ACP => 5 CO2 + 5 H2O + 10 NADP + 5 ACP + Iso-C16:0 ACP  (cytosol)
   Genes: NC_011144_1_1760695_1761966 or NC_011144_1_25168_23960

55. b-ketoacyl synthetase (C17:0), EC 2.3.1.179, 2.3.1.41
   18 H+ + 12 NADPH + 6 Malonyl-acyl-carrierprotein- + Fatty Acid (n-C5:0 ACP) => 6 CO2 + 6 H2O + 12 NADP + 6 ACP + heptadecanoyl-ACP (n-C17:0ACP)  (cytosol)
   Genes: NC_011144_1_1760695_1761966 or NC_011144_1_25168_23960

56. MALONYL-ACPDECARBOX-RXN, EC 2.3.1.179, 2.3.1.41
   H+ + Malonyl-acyl-carrierprotein- => CO2 + Acetyl-ACP  (cytosol)
   Genes: NC_011144_1_1760695_1761966 or NC_011144_1_25168_23960

57. Acyl-[acyl-carrier-protein]:malonyl-[acyl-carrier-protein] C-acyltransferase (decarboxylating), EC 2.3.1.179, 2.3.1.41
   H+ + Malonyl-acyl-carrierprotein- + Acetyl-ACP => CO2 + Acetoacetyl-ACP + ACP  (cytosol)
   Genes: NC_011144_1_1326487_1327887 or NC_011144_1_1526138_1527742 or NC_011144_1_1760695_1761966 or NC_011144_1_1866326_1865367 or NC_011144_1_2136896_2138434 or NC_011144_1_2306868_2308439 or NC_011144_1_2389174_2390700 or NC_011144_1_25168_23960 or NC_011144_1_2878991_2877495 or NC_011144_1_2881995_2880433 or NC_011144_1_3138353_3136779 or NC_011144_1_3489479_3490900 or NC_011144_1_3738703_3737072 or NC_011144_1_726438_727973

Genes: NC_011144_1_1326487_1327887, NC_011144_1_1526138_1527742, NC_011144_1_2136896_2138434, NC_011144_1_2306868_2308439, NC_011144_1_23624_22857, NC_011144_1_2389174_2390700, NC_011144_1_2878991_2877495, NC_011144_1_2881995_2880433, NC_011144_1_3138353_3136779, NC_011144_1_3489479_3490900, NC_011144_1_3738703_3737072, NC_011144_1_726438_727973, NC_011144_1_25713_25213, NC_011144_1_1759508_1760245, NC_011144_1_1760695_1761966, NC_011144_1_1866326_1865367, NC_011144_1_25168_23960

Subsystem: gondoate biosynthesis (anaerobic)